Thiamine metabolism in Fibrobacter succinogenes (strain ATCC 19169 / S85)
Subsystem of Path2Models BMID000000141210, a genome-scale metabolic model of Fibrobacter succinogenes (strain ATCC 19169 / S85). It holds 9 reactions and 10 genes.
The model assigns no subsystems; reactions are grouped by the KEGG pathway of their KEGG reaction, so a group may be only a fragment of its pathway. Arrows are two-way because the pipeline did not curate directions.

1. L-cysteine:[ThiI] sulfurtransferase, EC 2.8.1.7
   L-cysteine zwitterion + [Enzyme]-cysteine ⇌ L-alanine zwitterion + [Enzyme]-S-sulfanylcysteine  (intracellular)
   Genes: Fisuc_0172 or Fisuc_0446 or Fisuc_1055

2. ATP:4-amino-2-methyl-5-phosphomethylpyrimidine phosphotransferase, EC 2.7.4.7
   2-Methyl-4-amino-5-hydroxymethylpyrimidine diphosphate + ADP ⇌ ATP + 4-amino-2-methyl-5-phosphonatomethylpyrimidine(2-)  (intracellular)
   Genes: Fisuc_0017

3. ATP:4-amino-5-hydroxymethyl-2-methylpyrimidine 5-phosphotransferase, EC 2.7.1.49
   H(+) + ADP + 4-amino-2-methyl-5-phosphonatomethylpyrimidine(2-) ⇌ ATP + 4-amino-5-hydroxymethyl-2-methylpyrimidine  (intracellular)
   Genes: Fisuc_0017

4. R03472
   4-amino-5-hydroxymethyl-2-methylpyrimidine ⇌ 5-amino-1-(5-phosphonato-D-ribosyl)imidazol-3-ium  (intracellular)
   Genes: Fisuc_0430

5. 2-methyl-4-amino-5-hydroxymethylpyrimidine-diphosphate:4-methyl-5-(2-phosphoethyl)-thiazole 2-methyl-4-aminopyridine-5-methenyltransferase, EC 2.5.1.3
   H(+) + 2-Methyl-4-amino-5-hydroxymethylpyrimidine diphosphate + 4-methyl-5-(2-phosphonatooxyethyl)thiazole(2-) ⇌ diphosphate(3-) + thiamine(1+) monophosphate(2-)  (intracellular)
   Genes: Fisuc_2913

6. ATP:[ThiS] adenylyltransferase, EC 2.7.7.73
   diphosphate(3-) + C15813 ⇌ C15810 + ATP  (intracellular)
   Genes: Fisuc_2909

7. ATP:thiamin-phosphate phosphotransferase, EC 2.7.4.16
   ATP + thiamine(1+) monophosphate(2-) ⇌ ADP + Thiamine diphosphate  (intracellular)
   Genes: Fisuc_2537

8. Thiamin diphosphate phosphohydrolase, EC 3.6.1.15
   H2O + Thiamine diphosphate ⇌ H(+) + thiamine(1+) monophosphate(2-) + phosphate  (intracellular)
   Genes: Fisuc_2537

9. 1-Deoxy-D-xylulose-5-phosphate pyruvate-lyase (carboxylating), EC 2.2.1.7
   H(+) + pyruvate + D-glyceraldehyde 3-phosphate ⇌ CO(2) + 1-deoxy-D-xylulose 5-phosphate(2-)  (intracellular)
   Genes: Fisuc_1647 or Fisuc_2730

Genes: Fisuc_2537, Fisuc_0172, Fisuc_0446, Fisuc_1055, Fisuc_2909, Fisuc_0430, Fisuc_0017, Fisuc_2913, Fisuc_1647, Fisuc_2730